One subsystem of Aliivibrio_sp_A11_bc57_testmultiplegenomes (TheMEMOLab/SalmonMicrobialGenomeAtlas_SMGA), a genome-scale metabolic model of an organism or community that the file does not name: 3 reactions and 3 genes.

- 2 Ferrocytochrome C + Hydrogen peroxide + 2 proton => 2 Ferricytochrome c + 2 Water in the cytosol. Cytochrome c peroxidase (EC 1.11.1.5), encoded by Aliivibrio_sp._A11_bc57__testmultiplegenomes.RAST.CDS.3284.
- Water + Diphosphate => proton + 2 hydrogenphosphate in the cytosol. Inorganic Diphosphatase (EC 3.6.1.1), encoded by Aliivibrio_sp._A11_bc57__testmultiplegenomes.RAST.CDS.3542.
- Water + triphosphate(5-) => proton + hydrogenphosphate + Diphosphate in the cytosol. Inorganic Triphosphatase (EC 3.6.1.25), encoded by Aliivibrio_sp._A11_bc57__testmultiplegenomes.RAST.CDS.2579.

Subsystem: Oxidative phosphorylation